Peptide metabolism in Escherichia coli DEC1D
Subsystem of AGORA2 Escherichia coli DEC1D, a genome-scale metabolic model of Escherichia coli DEC1D, version 2.01. It holds 18 reactions and 9 genes.

reaction | equation | compartment | EC | gene rule | PMID
Hydrolysis of L-alanyl-L-aspartate | L-alanyl-L-aspartate + H2O <-> L-alanine + L-aspartate | cytosol | 3.4.11.23 | (WP_001018194.1 or BC41_RS20750) or BC41_RS22035 or BC41_RS09210 or BC41_RS17005 or BC41_RS20415 or BC41_RS17700 or (WP_000133524.1 or BC41_RS08600) or BC41_RS17700 | -
Hydrolysis of L-alanyl-L-glutamine | L-alanyl-L-glutamine + H2O <-> L-alanine + L-glutamine | cytosol | 3.4.11.23 | (WP_001018194.1 or BC41_RS20750) or BC41_RS22035 or BC41_RS09210 or BC41_RS17005 or BC41_RS20415 or BC41_RS17700 or (WP_000133524.1 or BC41_RS08600) or BC41_RS17700 | -
Hydrolysis of L-alanyl-L-glutamate | L-alanyl-L-glutamate + H2O <-> L-alanine + L-glutamate | cytosol | 3.4.11.23 | (BC41_RS20750 or WP_001018194.1) or BC41_RS22035 or BC41_RS09210 or BC41_RS17005 or BC41_RS20415 or BC41_RS17700 or (BC41_RS08600 or WP_000133524.1) or BC41_RS17700 | -
Hydrolysis of L-alanylglycine | L-alanylglycine + H2O <-> L-alanine + Glycine | cytosol | 3.4.11.23 | (BC41_RS20750 or WP_001018194.1) or BC41_RS22035 or BC41_RS09210 or BC41_RS17005 or BC41_RS20415 or BC41_RS17700 or (BC41_RS08600 or WP_000133524.1) or BC41_RS17700 | -
Hydrolysis of L-alanyl-L-histidine | L-alanyl-L-histidine + H2O <-> L-alanine + L-histidine | cytosol | 3.4.11.23 | (BC41_RS20750 or WP_001018194.1) or BC41_RS22035 or BC41_RS09210 or BC41_RS17005 or BC41_RS20415 or BC41_RS17700 or (WP_000133524.1 or BC41_RS08600) or BC41_RS17700 | -
Hydrolysis of L-alanyl-L-leucine | L-alanyl-L-leucine + H2O <-> L-alanine + L-leucine | cytosol | 3.4.11.23 | (WP_001018194.1 or BC41_RS20750) or BC41_RS22035 or BC41_RS09210 or BC41_RS17005 or BC41_RS20415 or BC41_RS17700 or (WP_000133524.1 or BC41_RS08600) or BC41_RS17700 | -
Hydrolysis of L-alanyl-L-threonine | L-alanyl-L-threonine + H2O <-> L-alanine + L-threonine | cytosol | 3.4.11.23 | (WP_001018194.1 or BC41_RS20750) or BC41_RS22035 or BC41_RS09210 or BC41_RS17005 or BC41_RS20415 or BC41_RS17700 or (BC41_RS08600 or WP_000133524.1) or BC41_RS17700 | -
Hydrolysis of L-methionyl-L-alanine | H2O + L-methionyl-L-alanine <-> L-alanine + L-methionine | cytosol | 3.4.11.23 | (BC41_RS20750 or WP_001018194.1) or BC41_RS22035 or BC41_RS09210 or BC41_RS17005 or BC41_RS20415 or BC41_RS17700 or (BC41_RS08600 or WP_000133524.1) or BC41_RS17700 | -
Hydrolysis of Glycyl-L-methionine | Glycyl-L-methionine + H2O <-> Glycine + L-methionine | cytosol | 3.4.11.23 | (BC41_RS20750 or WP_001018194.1) or BC41_RS22035 or BC41_RS09210 or BC41_RS17005 or BC41_RS20415 or BC41_RS17700 or (WP_000133524.1 or BC41_RS08600) or BC41_RS17700 | -
Hydrolysis of Glycyl-L-asparagine | Glycyl-L-asparagine + H2O <-> L-asparagine + Glycine | cytosol | 3.4.11.23 | (BC41_RS20750 or WP_001018194.1) or BC41_RS22035 or BC41_RS09210 or BC41_RS17005 or BC41_RS20415 or BC41_RS17700 or (WP_000133524.1 or BC41_RS08600) or BC41_RS17700 | -
Hydrolysis of Glycyl-L-aspartate | Glycyl-L-aspartate + H2O <-> L-aspartate + Glycine | cytosol | 3.4.11.23 | (WP_001018194.1 or BC41_RS20750) or BC41_RS22035 or BC41_RS09210 or BC41_RS17005 or BC41_RS20415 or BC41_RS17700 or (WP_000133524.1 or BC41_RS08600) or BC41_RS17700 | -
Hydrolysis of Glycyl-L-glutamine | Glycyl-L-glutamine + H2O <-> L-glutamine + Glycine | cytosol | 3.4.11.23 | (WP_001018194.1 or BC41_RS20750) or BC41_RS22035 or BC41_RS09210 or BC41_RS17005 or BC41_RS20415 or BC41_RS17700 or (WP_000133524.1 or BC41_RS08600) or BC41_RS17700 | -
Hydrolysis of Glycyl-L-glutamate | Glycyl-L-glutamate + H2O <-> L-glutamate + Glycine | cytosol | 3.4.11.23 | (BC41_RS20750 or WP_001018194.1) or BC41_RS22035 or BC41_RS09210 or BC41_RS17005 or BC41_RS20415 or BC41_RS17700 or (WP_000133524.1 or BC41_RS08600) or BC41_RS17700 | -
Hydrolysis of Glycylleucine | Glycylleucine + H2O <-> Glycine + L-leucine | cytosol | 3.4.11.2 | (WP_001018194.1 or BC41_RS20750) or BC41_RS22035 or BC41_RS09210 or BC41_RS17005 or BC41_RS20415 or BC41_RS17700 or (BC41_RS08600 or WP_000133524.1) or BC41_RS17700 | -
Hydrolysis of Glycylphenylalanine | Glycylphenylalanine + H2O <-> Glycine + L-phenylalanine | cytosol | 3.4.11.2 | (WP_001018194.1 or BC41_RS20750) or BC41_RS22035 or BC41_RS09210 or BC41_RS17005 or BC41_RS20415 or BC41_RS17700 or (WP_000133524.1 or BC41_RS08600) or BC41_RS17700 | -
Hydrolysis of Prolylglycine | Glycylproline + H2O <-> Glycine + L-proline | cytosol | 3.4.13.18 | (WP_001018194.1 or BC41_RS20750) or BC41_RS22035 or BC41_RS09210 or BC41_RS17005 or BC41_RS20415 or BC41_RS17700 or (WP_000133524.1 or BC41_RS08600) or BC41_RS17700 | -
Hydrolysis of Glycyl-L-tyrosine | Glycyl-L-tyrosine + H2O <-> Glycine + L-tyrosine | cytosol | 3.4.11.23 | (WP_001018194.1 or BC41_RS20750) or BC41_RS22035 or BC41_RS09210 or BC41_RS17005 or BC41_RS20415 or BC41_RS17700 or (BC41_RS08600 or WP_000133524.1) or BC41_RS17700 | -
Gly-Cys aminopeptidase | Gly-Cys + H2O -> L-cysteine + Glycine | cytosol | - | (WP_001018194.1 or BC41_RS20750) or BC41_RS22035 or BC41_RS09210 or BC41_RS17005 or BC41_RS20415 or BC41_RS17700 or (BC41_RS08600 or WP_000133524.1) or BC41_RS17700 | -